Pyrimidine metabolism in Leishmania major strain Friedlin
Subsystem of eiAC560 (shakyawar/SupplMaterial_PhD), a genome-scale metabolic model of Leishmania major strain Friedlin. It holds 8 reactions and 4 genes.
The model file names no subsystems; reactions are grouped by the subsystem or pathway that their identifiers have in BiGG, VMH, KEGG or MetaCyc, so a group may be only a fragment of its pathway.

reaction | equation | compartment | EC | gene rule | PMID
DURIK1m: Deoxyuridine kinase (ATP:Deoxyuridine), mitochondrial | ATP + Deoxyuridine ⇌ H + dUMP + ADP | mitochondrion | 2.7.1.21 | LmjF21.1210 | -
TMDK1m: Thymidine kinase (ATP:thymidine) | ATP + Thymidine → H + dTMP + ADP | mitochondrion | 2.7.1.21 | LmjF21.1210 | -
DUTPDPm: DUTP diphosphatase | dUTP + H2O → H + Diphosphate + dUMP | mitochondrion | 3.6.1.23 | LmjF06.0560 | -
DUTPDPn: DUTP diphosphatase, nuclear | H2O + dUTP → H + Diphosphate + dUMP | nucleus | 3.6.1.23 | LmjF06.0560 | -
URIK3: Uridine kinase (ITP:Uridine) | Uridine + ITP → H + IDP + UMP | cytoplasm | 2.7.1.48 | LmjF31.2470 | -
CTPS2n: CTP synthase (glutamine) | ATP + L Glutamine + H2O + UTP → L Glutamate + 2 H + CTP + ADP + Phosphate | nucleus | 6.3.4.2 | LmjF20.0560 | -
CTPS1n: CTP synthase (NH3) | ATP + UTP + Ammonium → 2 H + CTP + ADP + Phosphate | nucleus | 6.3.4.2 | LmjF20.0560 | -
CYTK1n: Cytidylate kinase (CMP),nuclear | ATP + CMP ⇌ ADP + CDP | nucleus | 2.7.4.14 | - | -